EMBL GEMs Stomatobaculum longum ACC2: Methylglyoxal Metabolism
Organism: Stomatobaculum longum ACC2
3 reactions and 4 genes.
The model file names no subsystems; reactions are grouped by the subsystem or pathway that their identifiers have in BiGG, VMH, KEGG or MetaCyc, so a group may be only a fragment of its pathway.

reaction | equation | compartment | EC | gene rule | PMID
Methylglyoxal synthase | Dihydroxyacetone phosphate → Methylglyoxal + Phosphate | cytosol | 4.2.3.3 | mgsA [WP_009532151_1] (can also be spontaneous) | -
Lactoylglutathione lyase | Reduced glutathione + Methylglyoxal → (R)-S-Lactoylglutathione | cytosol | 4.4.1.5 | HMPREF9623_RS10355 [WP_009533810_1] or WP_040800109.1 | -
Hydroxyacylglutathione hydrolase | H2O + (R)-S-Lactoylglutathione → Reduced glutathione + H+ + D-Lactate | cytosol | 3.1.2.6 | HMPREF9623_RS01970 [WP_009532214_1] | -

Genes: HMPREF9623_RS01970, HMPREF9623_RS10355, WP_040800109.1, mgsA